Reactions with no subsystem in Ruminiclostridium thermocellum DSM 2360
Subsystem of AGORA2 Ruminiclostridium thermocellum DSM 2360, a genome-scale metabolic model of Ruminiclostridium thermocellum DSM 2360, version 2.01. It holds 8 reactions and 8 genes.

1. ATP synthase (four protons for one ATP) (ATPS4), EC 3.6.3.14
   ADP [cytosol] + 4 H+ [extracellular space] + phosphate [cytosol] -> ATP [cytosol] + H2O [cytosol] + 3 H+ [cytosol]
   Genes: LQRI_RS00985 and unknown gene and LQRI_RS00995 and unknown genes and LQRI_RS01005 and LQRI_RS00990 and LQRI_RS01000

2. hydrogen:ferredoxin oxidoreductase (HYD4), EC 1.12.7.2
   Reduced ferredoxin -> Oxidized ferredoxin + Hydrogen  (cytosol)

3. NADH dehydrogenase (menaquinone-8 & 0 protons) (NADH10), EC 1.6.5.3
   H+ + Menaquinone 8 + NADH -> Menaquinol 8 + NAD+  (cytosol)
   Genes: LQRI_RS08500

4. NADH dehydrogenase (ubiquinone-8 ) (NADH5), EC 1.6.5.3
   H+ + NADH + Ubiquinone-8 -> NAD+ + Ubiquinol-8  (cytosol)
   Genes: LQRI_RS08500

5. NADH dehydrogenase (demethylmenaquinone-8 & 0 protons) (NADH9), EC 1.6.5.3
   2-Demethylmenaquinone 8 + H+ + NADH -> 2-Demethylmenaquinol 8 + NAD+  (cytosol)
   Genes: LQRI_RS08500

6. nitrite Reductase (NADH) (NTRIR2x), EC 1.7.1.15
   5 H+ + 3 NADH + Nitrite -> 2 H2O + 3 NAD+ + Ammonium  (cytosol)
   Genes: LQRI_RS10345 or LQRI_RS10340

7. Nitrite reductase (NADP) (NTRIR2y), EC 1.7.1.4
   5 H+ + 3 NADPH + Nitrite -> 2 H2O + 3 NADP+ + Ammonium  (cytosol)
   Genes: LQRI_RS10345 or LQRI_RS10340

8. bio1
   0.0079397 10-Formyltetrahydrofolate + 0.0079397 2-Demethylmenaquinone 8 + 0.0079397 5-Methyltetrahydrofolate + 0.0079397 acyl carrier protein + 0.0018061 Peptidoglycan polymer (n subunits) + 0.0079397 Adenosylcobalamin + 0.0018061 Anteisoheptadecanoyllipoteichoic acid (n=24), linked, unsubstituted + 0.0018061 Anteisoheptadecanoyllipoteichoic acid (n=24), linked, N-acetyl-D-glucosamine + 0.0018061 Anteisoheptadecanoyllipoteichoic acid (n=24), linked, D-alanine substituted + 0.0018061 Anteisoheptadecanoyllipoteichoic acid (n=24), linked, glucose substituted + 0.26756 L-alanine + 0.0079397 S-Adenosyl-L-methionine + 0.1934 L-arginine + 0.14833 L-asparagine + 0.14833 L-aspartate + 41.2914 ATP + 0.0079397 calcium(2+) + 0.0079397 Chloride + 0.0085871 cardiolipin (tetraoctadecanoyl, n-C18:0) + 0.0085871 cardiolipin (14-methyl-hexadecanoyl, anteiso-C17) + 0.0085871 cardiolipin (15-methyl-hexadecanoyl, iso-C17) + 0.0079397 CoA + 0.0079397 Co2+ + 0.026124 CTP + 0.0079397 Cu2+ + 0.056954 L-cysteine + 0.016341 dATP + 0.010535 dCTP + 0.010535 dGTP + DNA replication + 0.016341 dTTP + 0.0079397 FAD + 0.0079397 Fe2+ + 0.0079397 Fe3+ + 0.261 L-glutamine + 0.261 L-glutamate + 0.40933 Glycine + 0.0018061 glycerol teichoic acid (n=45), linked, unsubstituted + 0.0018061 glycerol teichoic acid (n=45), linked, D-ala substituted + 0.0018061 glycerol teichoic acid (n=45), linked, glucose substituted + 0.0079397 Reduced glutathione + 0.042403 GTP + 41.257 H+ + 0.081948 L-histidine + 0.0018061 Isoheptadecanoyllipoteichoic acid (n=24), linked, unsubstituted + 0.0018061 Isoheptadecanoyllipoteichoic acid (n=24), linked, N-acetyl-D-glucosamine + 0.0018061 Isoheptadecanoyllipoteichoic acid (n=24), linked, D-alanine substituted + 0.0018061 Isoheptadecanoyllipoteichoic acid (n=24), linked, glucose substituted + 0.27043 L-isoleucine + 0.0079397 potassium + 0.34746 L-leucine + 0.3237 L-lysine + 0.1135 L-methionine + 0.0079397 magnesium + 0.0079397 Mn2+ + 0.0079397 Menaquinone 8 + 0.0079397 NAD+ + 0.0079397 NADP+ + 0.0085871 phosphatidylethanolamine (dioctadecanoyl, n-C18:0) + 0.0085871 Phosphatidylethanolamine (14-methyl-hexadecanoyl, anteiso-C17) + 0.0085871 Phosphatidylethanolamine (15-methyl-hexadecanoyl, iso-C17) + 0.0085871 Phosphatidylglycerol (dioctadecanoyl, n-C18:0) + 0.0085871 Phosphatidylglycerol (14-methyl-hexadecanoyl, anteiso-C17) + 0.0085871 Phosphatidylglycerol (15-methyl-hexadecanoyl, iso-C17) + 0.17619 L-phenylalanine + 0.0079397 Protoheme + 0.16103 L-proline + Protein biosynthesis + 0.0079397 Putrescine + 0.0079397 Pyridoxal 5-phosphate + 0.0079397 Ubiquinone-8 + 0.0079397 Riboflavin + RNA transcription + 0.21675 L-serine + 0.0079397 Siroheme + 0.0079397 sulfate + 0.0079397 Spermidine + 0.0018061 Stearoyllipoteichoic acid (n=24), linked, unsubstituted + 0.0018061 Stearoyllipoteichoic acid (n=24), linked, N-acetyl-D-glucosamine + 0.0018061 Stearoyllipoteichoic acid (n=24), linked, D-alanine substituted + 0.0018061 Stearoyllipoteichoic acid (n=24), linked, glucose substituted + 0.0018061 minor teichoic acid (acetylgalactosamine glucose phosphate, n=30) + 0.001806 teichuronic acid (GlcA + GalNac, 45 repeating unit) + 0.0079397 5,6,7,8-Tetrahydrofolate + 0.0079397 Thiamine diphosphate + 0.18684 L-threonine + 0.054496 L-tryptophan + 0.11104 L-tyrosine + 0.0018061 Undecaprenyl diphosphate + 0.001806 UDP-D-glucuronate + 0.028225 UTP + 0.30772 L-valine + 0.0079397 Zinc -> 0.0072242 Peptidoglycan polymer (n-1 subunits) + 41.257 ADP + 0.0079397 apoprotein + Produced biomass + 0.0079397 Cobinamide + 0.0079397 5,6-Dimethylbenzimidazole + 45.354 H2O + 41.2491 phosphate + 0.1849 Diphosphate  (cytosol)